Biotin metabolism - Escherichia coli K-12 BW2952
KEGG pathway ebw00780
Organism: Escherichia coli K-12 BW2952 (Prokaryotes > Bacteria > Enterobacteria > Escherichia)
Genes are placed on KEGG's reference pathway by orthology. The organism may not use every step.
Class: Metabolism > Metabolism of cofactors and vitamins

[Pimeloyl-ACP biosynthesis, BioC-BioH pathway, malonyl-ACP => pimeloyl-ACP (module M00572, complete in this genome)]
1. Malonyl-[acyl-carrier protein] => Malonyl-[acp] methyl ester. S-Adenosyl-L-methionine + Malonyl-[acyl-carrier protein] <=> S-Adenosyl-L-homocysteine + Malonyl-[acp] methyl ester (R09543, EC 2.1.1.197). Catalysed by malonyl-CoA O-methyltransferase: bioC (BWG_0629).
2. Malonyl-[acp] methyl ester => 3-Ketoglutaryl-[acp] methyl ester. Malonyl-[acp] methyl ester + Malonyl-[acyl-carrier protein] <=> 3-Ketoglutaryl-[acp] methyl ester + CO2 + Acyl-carrier protein (R10115, EC 2.3.1.179, 2.3.1.41). Catalysed by 3-oxoacyl-[acyl-carrier-protein] synthase I: fabB (BWG_2097); 3-oxoacyl-[acyl-carrier-protein] synthase II: fabF (BWG_0943).
3. 3-Ketoglutaryl-[acp] methyl ester => 3-Hydroxyglutaryl-[acp] methyl ester. 3-Ketoglutaryl-[acp] methyl ester + NADPH + H+ <=> 3-Hydroxyglutaryl-[acp] methyl ester + NADP+ (R10116, EC 1.1.1.100). Catalysed by 3-oxoacyl-[acyl-carrier protein] reductase: fabG (BWG_0941).
4. 3-Hydroxyglutaryl-[acp] methyl ester => Enoylglutaryl-[acp] methyl ester. 3-Hydroxyglutaryl-[acp] methyl ester <=> Enoylglutaryl-[acp] methyl ester + H2O (R10117, EC 4.2.1.59). Catalysed by 3-hydroxyacyl-[acyl-carrier-protein] dehydratase: fabZ (BWG_0172).
5. Enoylglutaryl-[acp] methyl ester => Glutaryl-[acp] methyl ester. Enoylglutaryl-[acp] methyl ester + NADPH + H+ <=> Glutaryl-[acp] methyl ester + NADP+ (R10118, EC 1.3.1.10). Catalysed by enoyl-[acyl-carrier protein] reductase I: fabI (BWG_1120).
6. Glutaryl-[acp] methyl ester => 3-Ketopimeloyl-[acp] methyl ester. Glutaryl-[acp] methyl ester + Malonyl-[acyl-carrier protein] <=> 3-Ketopimeloyl-[acp] methyl ester + CO2 + Acyl-carrier protein (R10119, EC 2.3.1.179, 2.3.1.41). Catalysed by 3-oxoacyl-[acyl-carrier-protein] synthase I: fabB; 3-oxoacyl-[acyl-carrier-protein] synthase II: fabF.
7. 3-Ketopimeloyl-[acp] methyl ester => 3-Hydroxypimeloyl-[acp] methyl ester. 3-Ketopimeloyl-[acp] methyl ester + NADPH + H+ <=> 3-Hydroxypimeloyl-[acp] methyl ester + NADP+ (R10120, EC 1.1.1.100). Catalysed by 3-oxoacyl-[acyl-carrier protein] reductase: fabG.
8. 3-Hydroxypimeloyl-[acp] methyl ester => Enoylpimeloyl-[acp] methyl ester. 3-Hydroxypimeloyl-[acp] methyl ester <=> Enoylpimeloyl-[acp] methyl ester + H2O (R10121, EC 4.2.1.59). Catalysed by 3-hydroxyacyl-[acyl-carrier-protein] dehydratase: fabZ.
9. Enoylpimeloyl-[acp] methyl ester => Pimeloyl-[acyl-carrier protein] methyl ester. Enoylpimeloyl-[acp] methyl ester + NADPH + H+ <=> Pimeloyl-[acyl-carrier protein] methyl ester + NADP+ (R10122, EC 1.3.1.10). Catalysed by enoyl-[acyl-carrier protein] reductase I: fabI.
10. Pimeloyl-[acyl-carrier protein] methyl ester => Pimeloyl-[acyl-carrier protein]. Pimeloyl-[acyl-carrier protein] methyl ester + H2O <=> Pimeloyl-[acyl-carrier protein] + Methanol (R09725, EC 3.1.1.85). Catalysed by pimeloyl-[acyl-carrier protein] methyl ester esterase: bioH (BWG_3103).

[Biotin biosynthesis, pimeloyl-ACP/CoA => biotin (module M00123, complete in this genome)]
1. Pimeloyl-[acyl-carrier protein] => 8-Amino-7-oxononanoate. Pimeloyl-[acyl-carrier protein] + L-Alanine <=> 8-Amino-7-oxononanoate + Acyl-carrier protein + CO2 (R10124, EC 2.3.1.47). Catalysed by 8-amino-7-oxononanoate synthase: bioF (BWG_0628).
2. New starting compound: Pimeloyl-CoA => 8-Amino-7-oxononanoate. Pimeloyl-CoA + L-Alanine <=> 8-Amino-7-oxononanoate + CoA + CO2 (R03210, EC 2.3.1.47). Catalysed by 8-amino-7-oxononanoate synthase: bioF.
3. 8-Amino-7-oxononanoate => 7,8-Diaminononanoate. S-Adenosyl-L-methionine + 8-Amino-7-oxononanoate <=> S-Adenosyl-4-methylthio-2-oxobutanoate + 7,8-Diaminononanoate (R03231, EC 2.6.1.62). Catalysed by adenosylmethionine---8-amino-7-oxononanoate aminotransferase: bioA (BWG_0626).
4. 7,8-Diaminononanoate => Dethiobiotin. ATP + 7,8-Diaminononanoate + CO2 <=> ADP + Orthophosphate + Dethiobiotin (R03182, EC 6.3.3.3). Catalysed by dethiobiotin synthetase: ynfK (BWG_1407), bioD (BWG_0630).
5. Dethiobiotin => Biotin. Dethiobiotin + Sulfur donor + 2 S-Adenosyl-L-methionine + 2 e- + 2 H+ <=> Biotin + 2 L-Methionine + 2 5'-Deoxyadenosine (R01078, EC 2.8.1.6). Catalysed by biotin synthase: bioB (BWG_0627).

[Further reactions]
8-Amino-7-(carboxyamino)nonanoate => Dethiobiotin. 8-Amino-7-(carboxyamino)nonanoate + ATP <=> Dethiobiotin + ADP + Orthophosphate (R12934, EC 6.3.3.3). Catalysed by dethiobiotin synthetase: ynfK, bioD.
Biotin => Biotinyl-5'-AMP. ATP + Biotin <=> Diphosphate + Biotinyl-5'-AMP (R01074, EC 6.3.4.15). Catalysed by BirA family transcriptional regulator, biotin operon repressor / biotin---[acetyl-CoA-carboxylase] ligase: birA (BWG_3637).
Biotinyl-5'-AMP => Holo-[carboxylase]. Biotinyl-5'-AMP + Apo-[carboxylase] <=> AMP + Holo-[carboxylase] (R05145, EC 6.3.4.15). Catalysed by BirA family transcriptional regulator, biotin operon repressor / biotin---[acetyl-CoA-carboxylase] ligase: birA.
Biotin sulfoxide => Biotin. Biotin sulfoxide + NADPH + H+ <=> Biotin + NADP+ + H2O (R10127, EC 1.-.-.-). Catalysed by biotin/methionine sulfoxide reductase: bisC (BWG_3239).

[Modules complete in this genome]
Biotin biosynthesis, pimeloyl-ACP/CoA => biotin (M00123)
Pimeloyl-ACP biosynthesis, BioC-BioH pathway, malonyl-ACP => pimeloyl-ACP (M00572)
